Glyoxylate and dicarboxylate metabolism in an organism or community that the file does not name
Subsystem of SRR9274592.asm1 (Gibbons-Lab/2021_microbiome_course_data), a genome-scale metabolic model of an organism or community that the file does not name. It holds 3 reactions and 5 genes.
The model file names no subsystems; reactions are grouped by the subsystem or pathway that their identifiers have in BiGG, VMH, KEGG or MetaCyc, so a group may be only a fragment of its pathway.

1. 2-dehydro-3-deoxy-phosphogluconate aldolase, EC 4.1.3.16, 4.1.3.42
   4 Hydroxy 2 oxoglutarate ⇌ Glyoxylate + Pyruvate  (cytosol)
   Genes: k141_58_32
   Rhea 18169, 18170; KEGG R00470; MetaNetX MNXR97219

2. Glyoxylate oxidase
   Glyoxylate + H2O + NAD+ → 2 H+ + NADH + Oxalate  (cytosol)
   Genes: k141_78_5
   MetaNetX MNXR100304

3. (3R)-3-Hydroxybutanoyl-CoA hydro-lyase, EC 4.2.1.55
   (R)-3-Hydroxybutyryl-CoA ⇌ Crotonoyl-CoA + H2O  (cytosol)
   Genes: k141_101_60 or k141_139_58 or k141_39_59
   MetaNetX MNXR94890

Genes: k141_58_32, k141_78_5, k141_101_60, k141_139_58, k141_39_59